Genome-scale metabolic model of Aspergillus oryzae (rpazuki/Organisms-Of-Interest): Polysaccharide metabolism (Starch, Cellulose, Chitin, and Xylan)
Organism: an organism or community that the file does not name
161 reactions and 130 genes.

reaction | equation | compartment | EC | gene rule | PMID
UDP-N-acetylglucosamine pyrophosphorylase | N-acetyl-D-glucosamine 1-phosphate + UTP <-> diphosphate + UDP-N-acetyl-D-glucosamine | cytosol | 2.7.7.23 | AO090038000595 | -
UDP-glucose 4-epimerase | UDP-N-acetyl-D-glucosamine <-> UDP-N-acetyl-D-galactosamine | cytosol | 5.1.3.7 | AO090010000463 | -
UDP-glucose 4-epimerase | UDP-N-acetyl-D-glucosamine <-> UDP-N-acetyl-D-galactosamine | cytosol | 5.1.3.7 | AO090005001490 | -
Chitin synthase | UDP-N-acetyl-D-glucosamine -> chitin + UDP | cytosol | 2.4.1.16 | AO090005001370 | -
Chitinase | 2 chitin + H2O -> chitobiose | cytosol | 3.2.1.14 | AO090023000367 | -
Beta-N-acetylglucosaminidase | chitobiose + H2O -> 2 N-acetyl-D-glucosamine | cytosol | 3.2.1.52 | AO090103000019 | -
N-acetylglucosamine kinase | ATP + N-acetyl-D-glucosamine -> ADP + N-acetyl-D-glucosamine 6-phosphate | cytosol | 2.7.1.59 | AO090102000400 | -
N-acetylglucosamine-6-phosphate deacetylase | H2O + N-acetyl-D-glucosamine 6-phosphate -> acetate + D-glucosamine 6-phosphate | cytosol | 3.5.1.25 | AO090103000023 | -
Glucosamine-6-phosphate deaminase | D-glucosamine 6-phosphate + H2O -> beta-D-fructofuranose 6-phosphate + NH3 | cytosol | 3.5.99.6 | AO090103000020 | -
Chitinase | 2 chitin + H2O -> chitobiose | cytosol | 3.2.1.14 | AO090020000207 | -
Chitinase | 2 chitin + H2O -> chitobiose | cytosol | 3.2.1.14 | AO090102000586 | -
Chitinase | 2 chitin + H2O -> chitobiose | cytosol | 3.2.1.14 | AO090020000231 | -
Chitinase | 2 chitin + H2O -> chitobiose | cytosol | 3.2.1.14 | AO090102000563 | -
Chitinase | 2 chitin + H2O -> chitobiose | cytosol | 3.2.1.14 | AO090102000591 | -
Chitinase | 2 chitin + H2O -> chitobiose | cytosol | 3.2.1.14 | AO090003000464 | -
Chitinase | 2 chitin + H2O -> chitobiose | cytosol | 3.2.1.14 | AO090005000815 | -
Chitinase | 2 chitin + H2O -> chitobiose | cytosol | 3.2.1.14 | AO090103000218 | -
Chitinase | chitin + H2O -> N-acetyl-D-glucosamine | cytosol | 3.2.1.14 | AO090023000367 | -
Chitinase | chitin + H2O -> N-acetyl-D-glucosamine | cytosol | 3.2.1.14 | AO090020000207 | -
Chitinase | chitin + H2O -> N-acetyl-D-glucosamine | cytosol | 3.2.1.14 | AO090102000586 | -
Chitinase | chitin + H2O -> N-acetyl-D-glucosamine | cytosol | 3.2.1.14 | AO090020000231 | -
Chitinase | chitin + H2O -> N-acetyl-D-glucosamine | cytosol | 3.2.1.14 | AO090102000563 | -
Chitinase | chitin + H2O -> N-acetyl-D-glucosamine | cytosol | 3.2.1.14 | AO090102000591 | -
Chitinase | chitin + H2O -> N-acetyl-D-glucosamine | cytosol | 3.2.1.14 | AO090003000464 | -
Chitinase | chitin + H2O -> N-acetyl-D-glucosamine | cytosol | 3.2.1.14 | AO090005000815 | -
Chitinase | chitin + H2O -> N-acetyl-D-glucosamine | cytosol | 3.2.1.14 | AO090103000218 | -
Chitin deacetylase | chitin + H2O -> acetate + chitosan | cytosol | 3.5.1.41 | AO090023000238 | -
Chitosanase | chitosan -> D-glucosamine | cytosol | 3.2.1.132 | AO090011000027 | -
Hexokinase | ATP + D-glucosamine -> ADP + D-glucosamine 6-phosphate | cytosol | 2.7.1.1 | AO090001000710 | -
Hexokinase | ATP + D-glucosamine -> ADP + D-glucosamine 6-phosphate | cytosol | 2.7.1.1 | AO090003001508 | -
Hexokinase | ATP + D-glucosamine -> ADP + D-glucosamine 6-phosphate | cytosol | 2.7.1.1 | AO090005000003 | -
Hexokinase | ATP + D-glucosamine -> ADP + D-glucosamine 6-phosphate | cytosol | 2.7.1.1 | AO090005000083 | -
Hexokinase | ATP + D-glucosamine -> ADP + D-glucosamine 6-phosphate | cytosol | 2.7.1.1 | AO090012000259 | -
Chitosanase | chitosan -> D-glucosamine | cytosol | 3.2.1.132 | AO090020000697 | -
Chitin deacetylase | chitin + H2O -> acetate + chitosan | cytosol | 3.5.1.41 | AO090003001241 | -
Chitin synthase | UDP-N-acetyl-D-glucosamine -> chitin + UDP | cytosol | 2.4.1.16 | AO090011000449 | -
Chitin synthase | UDP-N-acetyl-D-glucosamine -> chitin + UDP | cytosol | 2.4.1.16 | AO090012000084 | -
Chitin synthase | UDP-N-acetyl-D-glucosamine -> chitin + UDP | cytosol | 2.4.1.16 | AO090206000079 | -
Chitin synthase | UDP-N-acetyl-D-glucosamine -> chitin + UDP | cytosol | 2.4.1.16 | AO090701000589 | -
Chitin synthase | UDP-N-acetyl-D-glucosamine -> chitin + UDP | cytosol | 2.4.1.16 | AO090005001370 | -
Chitin synthase | UDP-N-acetyl-D-glucosamine -> chitin + UDP | cytosol | 2.4.1.16 | AO090005001371 | -
Chitin synthase | UDP-N-acetyl-D-glucosamine -> chitin + UDP | cytosol | 2.4.1.16 | AO090113000128 | -
Chitin synthase | UDP-N-acetyl-D-glucosamine -> chitin + UDP | cytosol | 2.4.1.16 | AO090005000579 | -
Chitin synthase | UDP-N-acetyl-D-glucosamine -> chitin + UDP | cytosol | 2.4.1.16 | AO090026000212 | -
Chitin synthase | UDP-N-acetyl-D-glucosamine -> chitin + UDP | cytosol | 2.4.1.16 | AO090026000321 | -
Chitin synthase | UDP-N-acetyl-D-glucosamine -> chitin + UDP | cytosol | 2.4.1.16 | AO090026000323 | -
Chitin synthase | UDP-N-acetyl-D-glucosamine -> chitin + UDP | cytosol | 2.4.1.16 | ZY029184 | -
1,3-beta-glucan synthase | UDP-glucose -> 1,3-beta-D-glucan + UDP | cytosol | 2.4.1.34 | AO090009000174 and AO090009000686 | -
Exo-beta-1,3-glucanase | 1,3-beta-D-glucan -> alpha-D-glucose | cytosol | 3.2.1.58 | AO090003000990 | -
Endoglucanase | cellulose -> 1,3-beta-D-glucan | extracellular space | 3.2.1.4 | AO090005001553 | -
Exo-beta-1,3-glucanase | 1,3-beta-D-glucan -> alpha-D-glucose | extracellular space | 3.2.1.58 | AO090023000365 | -
Exo-beta-1,3-glucanase | 1,3-beta-D-glucan -> alpha-D-glucose | extracellular space | 3.2.1.58 | AO090020000144 | -
Exo-beta-1,3-glucanase | 1,3-beta-D-glucan -> alpha-D-glucose | extracellular space | 3.2.1.58 | AO090001000604 | -
Exo-beta-1,3-glucanase | 1,3-beta-D-glucan -> alpha-D-glucose | extracellular space | 3.2.1.58 | AO090011000362 | -
Endoglucanase | cellulose -> 1,3-beta-D-glucan | extracellular space | 3.2.1.4 | AO090011000715 | -
Endoglucanase | cellulose -> 1,3-beta-D-glucan | extracellular space | 3.2.1.4 | AO090001000221 | -
Endoglucanase | cellulose -> 1,3-beta-D-glucan | extracellular space | 3.2.1.4 | AO090003000905 | -
Endoglucanase | cellulose -> 1,3-beta-D-glucan | extracellular space | 3.2.1.4 | AO090026000102 | -
Cellulose 1,4-beta-cellobiosidase | 6 cellulose + 6 H2O -> cellobiose + cellotriose + D-glucose | extracellular space | 3.2.1.91 | AO090012000941 | -
Endoglucanase | cellobiose -> 2 1,3-beta-D-glucan | extracellular space | 3.2.1.4 | AO090005001553 | -
Endoglucanase | cellobiose -> 2 1,3-beta-D-glucan | extracellular space | 3.2.1.4 | AO090011000715 | -
Endoglucanase | cellobiose -> 2 1,3-beta-D-glucan | extracellular space | 3.2.1.4 | AO090001000221 | -
Endoglucanase | cellobiose -> 2 1,3-beta-D-glucan | extracellular space | 3.2.1.4 | AO090003000905 | -
Endoglucanase | cellobiose -> 2 1,3-beta-D-glucan | extracellular space | 3.2.1.4 | AO090026000102 | -
Beta-glucosidase | cellobiose -> 2 beta-D-glucose | extracellular space | 3.2.1.21 | AO090011000140 | -
Beta-glucosidase | cellobiose -> 2 beta-D-glucose | extracellular space | 3.2.1.21 | AO090012000135 | -
Beta-glucosidase | cellobiose -> 2 beta-D-glucose | extracellular space | 3.2.1.21 | AO090009000356 | -
Beta-glucosidase | cellobiose -> 2 beta-D-glucose | extracellular space | 3.2.1.21 | AO090003001511 | -
Beta-glucosidase | cellobiose -> 2 beta-D-glucose | extracellular space | 3.2.1.21 | AO090120000075 | -
Beta-glucosidase | cellobiose -> 2 beta-D-glucose | extracellular space | 3.2.1.21 | AO090701000841 | -
Cellobiose dehydrogenase | cellobiose <-> cellobiono-1,5-lactone | extracellular space | 1.1.99.18 | AO090102000032 | -
Cellobiose dehydrogenase | cellobiose <-> cellobiono-1,5-lactone | extracellular space | 1.1.99.18 | AO090102000058 | -
Cellulose 1,4-beta-cellobiosidase | 6 cellulose + 6 H2O -> cellobiose + cellotriose + D-glucose | extracellular space | 3.2.1.91 | AO090038000439 | -
Cellulose 1,4-beta-cellobiosidase | 6 cellulose + 6 H2O -> cellobiose + cellotriose + D-glucose | extracellular space | 3.2.1.91 | AO090001000348 | -
Cellulose 1,4-beta-cellobiosidase | 6 cellulose + 6 H2O -> cellobiose + cellotriose + D-glucose | extracellular space | 3.2.1.91 | AO090010000314 | -
Beta-glucosidase | cellobiose -> 2 beta-D-glucose | cytosol | 3.2.1.21 | AO090003000497 | -
Beta-glucosidase | cellobiose -> 2 beta-D-glucose | cytosol | 3.2.1.21 | AO090010000034 | -
Beta-glucosidase | cellobiose -> 2 beta-D-glucose | cytosol | 3.2.1.21 | AO090001000544 | -
Beta-glucosidase | cellobiose -> 2 beta-D-glucose | cytosol | 3.2.1.21 | AO090009000554 | -
Beta-glucosidase | cellobiose -> 2 beta-D-glucose | cytosol | 3.2.1.21 | AO090166000090 | -
Beta-glucosidase | cellobiose -> 2 beta-D-glucose | cytosol | 3.2.1.21 | AO090701000244 | -
Beta-glucosidase | cellobiose -> 2 beta-D-glucose | cytosol | 3.2.1.21 | AO090701000274 | -
Beta-glucosidase | cellobiose -> 2 beta-D-glucose | cytosol | 3.2.1.21 | AO090113000148 | -
Beta-glucosidase | cellobiose -> 2 beta-D-glucose | cytosol | 3.2.1.21 | AO090038000223 | -
Beta-glucosidase | cellobiose -> 2 beta-D-glucose | cytosol | 3.2.1.21 | AO090038000425 | -
Cellobiose dehydrogenase | cellobiose <-> cellobiono-1,5-lactone | cytosol | 1.1.99.18 | AO090010000757 | -
Cellobiose dehydrogenase | cellobiose <-> cellobiono-1,5-lactone | cytosol | 1.1.99.18 | AO090026000220 | -
Cellobiose dehydrogenase | cellobiose <-> cellobiono-1,5-lactone | cytosol | 1.1.99.18 | AO090113000054 | -
Glucoamylase | glycogen -> alpha-D-glucose | extracellular space | 3.2.1.3 | AO090010000746 | -
Glucoamylase | glycogen -> alpha-D-glucose | extracellular space | 3.2.1.3 | AO090003000321 | -
Glucoamylase | starch -> alpha-D-glucose | extracellular space | 3.2.1.3 | AO090010000746 | -
Glucoamylase | starch -> alpha-D-glucose | extracellular space | 3.2.1.3 | AO090003000321 | -
Glycogen synthase | UDP-glucose -> glycogenin + UDP | cytosol | 2.4.1.11 | AO090102000361 | -
1,4-alpha-glucan branching enzyme | glycogenin -> glycogen | cytosol | 2.4.1.18 | AO090010000483 | -
Glycogen phosphorylase | glycogen + phosphate -> alpha-D-glucose 1-phosphate + limited dextrin-[glycogen phosphorylase] | cytosol | 2.4.1.1 | AO090012000601 | -
Amylo-1,6-glucosidase | limited dextrin-[glycogen phosphorylase] + H2O -> limited dextrin-[debranched glycogen phosphorylase] + maltotetraose | cytosol | 3.2.1.33 | AO090005000884 | -
Glycogen phosphorylase | maltotetraose + phosphate -> alpha-D-glucose 1-phosphate + maltotriose | cytosol | 2.4.1.1 | AO090012000601 | -
Alpha-glucosidase | H2O + maltotriose -> alpha-D-glucose + maltose | cytosol | 3.2.1.20 | AO090023000288 | -
Amylo-1,6-glucosidase | maltose + maltotriose -> beta-D-glucose + maltotetraose | cytosol | 2.4.1.25 | AO090005000884 | -
Alpha-glucosidase | H2O + maltotriose -> alpha-D-glucose + maltose | cytosol | 3.2.1.20 | AO090003001209 | -
Alpha-glucosidase | H2O + maltotriose -> alpha-D-glucose + maltose | cytosol | 3.2.1.20 | AO090038000471 | -
Alpha-glucosidase | H2O + maltotriose -> alpha-D-glucose + maltose | cytosol | 3.2.1.20 | AO090005001084 | -
Alpha-glucosidase | H2O + maltotriose -> alpha-D-glucose + maltose | cytosol | 3.2.1.20 | AO090103000129 | -
Alpha-glucosidase | H2O + maltotriose -> alpha-D-glucose + maltose | cytosol | 3.2.1.20 | AO090038000234 | -
Alpha-amylase | glycogen -> alpha-D-glucose | cytosol | 3.2.1.1 | AO090005001193 | -
Alpha-amylase | glycogen -> alpha-D-glucose | cytosol | 3.2.1.1 | AO090003001497 | -
Exo-polygalacturonase | H2O + pectate -> D-galacturonate | extracellular space | 3.2.1.67 | AO090102000139 | -
D-Galacturonate reductase | D-galacturonate + NADPH <-> L-galactonate + NADP(+) | cytosol | 1.1.1.19 | - | -
L-Galactonate dehydratase | L-galactonate -> H2O + L-threo-3-deoxy-hexulosonate | cytosol | 4.2.1.- | - | -
L-threo-3-deoxy-hexulosonate aldolase | L-threo-3-deoxy-hexulosonate <-> L-glyceraldehyde + pyruvate | cytosol | 4.1.2.- | - | -
Glyceraldehyde reductase | L-glyceraldehyde + NADPH -> glycerol + NADP(+) | cytosol | 1.1.1.21 | - | -
Chitinase | 2 chitin + H2O -> chitobiose | extracellular space | 3.2.1.14 | AO090003000680 | -
Beta-N-acetylglucosaminidase | chitobiose + H2O -> 2 N-acetyl-D-glucosamine | extracellular space | 3.2.1.52 | AO090005000639 | -
Chitinase | 2 chitin + H2O -> chitobiose | extracellular space | 3.2.1.14 | AO090012000041 | -
Chitinase | 2 chitin + H2O -> chitobiose | extracellular space | 3.2.1.14 | AO090103000180 | -
Chitinase | chitin + H2O -> N-acetyl-D-glucosamine | extracellular space | 3.2.1.14 | AO090003000680 | -
Chitinase | chitin + H2O -> N-acetyl-D-glucosamine | extracellular space | 3.2.1.14 | AO090012000041 | -
Chitinase | chitin + H2O -> N-acetyl-D-glucosamine | extracellular space | 3.2.1.14 | AO090103000180 | -
Chitin deacetylase | chitin + H2O -> acetate + chitosan | extracellular space | 3.5.1.41 | AO090023000239 | -
Chitosanase | chitosan -> D-glucosamine | extracellular space | 3.2.1.132 | AO090113000063 | -
Alpha-1,3-glucan synthase | UDP-glucose -> 1,3-beta-D-glucan + UDP | cytosol | 2.4.1.34 | AO090003001500 | -
Alpha-1,3-glucan synthase | UDP-glucose -> 1,3-beta-D-glucan + UDP | cytosol | 2.4.1.34 | AO090026000523 | -
Alpha-1,3-glucan synthase | UDP-glucose -> 1,3-beta-D-glucan + UDP | cytosol | 2.4.1.34 | AO090010000106 | -
Alpha-amylase | starch -> alpha-D-glucose | extracellular space | 3.2.1.3 | AO090003001498 | -
Alpha-amylase | starch -> alpha-D-glucose | extracellular space | 3.2.1.3 | AO090023000944 | -
Alpha-amylase | starch -> alpha-D-glucose | extracellular space | 3.2.1.3 | AO090120000196 | -
Alpha-amylase | starch -> alpha-D-glucose | extracellular space | 3.2.1.3 | AO090120000263 | -
Alpha-amylase | starch -> alpha-D-glucose | cytosol | 3.2.1.1 | AO090005001193 | -
Alpha-amylase | starch -> alpha-D-glucose | cytosol | 3.2.1.1 | AO090003001497 | -
Alpha-amylase | glycogen -> alpha-D-glucose | extracellular space | 3.2.1.3 | AO090003001498 | -
Alpha-amylase | glycogen -> alpha-D-glucose | extracellular space | 3.2.1.3 | AO090023000944 | -
Alpha-amylase | glycogen -> alpha-D-glucose | extracellular space | 3.2.1.3 | AO090120000196 | -
Alpha-amylase | glycogen -> alpha-D-glucose | extracellular space | 3.2.1.3 | AO090120000263 | -
Mannosyl-oligosaccharide 1,2-alpha-mannosidase | mannans -> D-mannose | cytosol | 3.2.1.113 | AO090003000476 | -
Mannosyl-oligosaccharide 1,2-alpha-mannosidase | mannans -> D-mannose | cytosol | 3.2.1.113 | AO090009000178 | -
Mannosyl-oligosaccharide 1,2-alpha-mannosidase | mannans -> D-mannose | cytosol | 3.2.1.113 | AO090003000057 | -
Alpha-mannosidase | mannans -> D-mannose | cytosol | 3.2.1.113 | AO090005001458 | -
Alpha-mannosidase | mannans -> D-mannose | cytosol | 3.2.1.113 | AO090003001225 | -
Beta-mannosidase | mannans -> D-mannose | cytosol | 3.2.1.113 | AO090001000556 | -
Beta-mannosidase | mannans -> D-mannose | cytosol | 3.2.1.113 | AO090005000740 | -
Beta-mannosidase | mannans -> D-mannose | extracellular space | 3.2.1.25 | AO090010000208 | -
Endo-polygalacturonase | pectate -> D-galacturonate | extracellular space | 3.2.1.15 | AO090023000401 | -
Endo-polygalacturonase | pectate -> D-galacturonate | extracellular space | 3.2.1.15 | AO090023000161 | -
Endo-polygalacturonase | pectate -> D-galacturonate | extracellular space | 3.2.1.15 | AO090005000186 | -
Alpha-L-arabinofuranosidase | alpha-L-arabinan -> L-arabinose | extracellular space | 3.2.1.55 | AO090023000001 | -
Alpha-L-arabinofuranosidase | alpha-L-arabinan -> L-arabinose | extracellular space | 3.2.1.55 | AO090124000023 | -
Alpha-L-arabinofuranosidase | alpha-L-arabinan -> L-arabinose | extracellular space | 3.2.1.55 | AO090012000298 | -
Alpha-L-arabinofuranosidase | alpha-L-arabinan -> L-arabinose | extracellular space | 3.2.1.55 | AO090020000712 | -
Endo-1,5-alpha-L-arabinanase | alpha-L-arabinan -> L-arabinose | extracellular space | 3.2.1.55 | AO090005000476 | -
Endo-1,5-alpha-L-arabinanase | alpha-L-arabinan -> L-arabinose | extracellular space | 3.2.1.55 | AO090138000055 | -
Endo-1,5-alpha-L-arabinanase | alpha-L-arabinan -> L-arabinose | extracellular space | 3.2.1.55 | AO090701000481 | -
Beta-xylosidase | xylans -> D-xylose | extracellular space | 3.2.1.37 | AO090005000986 | -
Beta-xylosidase | xylans -> D-xylose | extracellular space | 3.2.1.37 | AO090103000120 | -
Beta-xylosidase | xylans -> D-xylose | cytosol | 3.2.1.37 | AO090005000337 | -
Beta-xylosidase | xylans -> D-xylose | cytosol | 3.2.1.37 | AO090005000698 | -
Endo-1,4-beta-xylanase | xylans -> D-xylose | extracellular space | 3.2.1.37 | AO090103000326 | -
Endo-1,4-beta-xylanase | xylans -> D-xylose | extracellular space | 3.2.1.37 | AO090701000887 | -
Endo-1,4-beta-xylanase | xylans -> D-xylose | extracellular space | 3.2.1.37 | AO090001000111 | -
Endo-1,4-beta-xylanase | xylans -> D-xylose | extracellular space | 3.2.1.37 | AO090120000026 | -
Endo-1,4-beta-xylanase | xylans -> D-xylose | extracellular space | 3.2.1.37 | AO090103000423 | -
Endo-1,4-beta-xylanase | xylans -> D-xylose | extracellular space | 3.2.1.37 | AO090001000208 | -

Genes: AO090038000595, AO090010000463, AO090005001490, AO090009000174, AO090009000686, AO090005001553, AO090011000715, AO090001000221, AO090003000905, AO090026000102, AO090012000941, AO090038000439, AO090001000348, AO090010000314, AO090003000497, AO090010000034, AO090011000140, AO090001000544, AO090009000554, AO090166000090, AO090701000244, AO090701000274, AO090113000148, AO090038000223, AO090038000425, AO090012000135, AO090009000356, AO090003001511, AO090120000075, AO090701000841, AO090102000032, AO090102000058, AO090010000757, AO090026000220, AO090113000054, AO090010000746, AO090003000321, AO090102000361, AO090010000483, AO090012000601, AO090005000884, AO090023000288, AO090003001209, AO090038000471, AO090005001084, AO090103000129, AO090038000234, AO090102000139, AO090103000019, AO090005000639, AO090023000367, AO090020000207, AO090102000586, AO090020000231, AO090102000563, AO090102000591, AO090003000464, AO090005000815, AO090103000218, AO090003000680, AO090012000041, AO090103000180, AO090102000400, AO090103000023, AO090103000020, AO090001000710, AO090003001508, AO090005000003, AO090005000083, AO090012000259, AO090005001370, AO090011000449, AO090012000084, AO090206000079, AO090701000589, AO090005001371, AO090113000128, AO090005000579, AO090026000212, AO090026000321, AO090026000323, ZY029184, AO090023000239, AO090023000238, AO090003001241, AO090011000027, AO090020000697, AO090113000063, AO090003000990, AO090023000365, AO090020000144, AO090001000604, AO090011000362, AO090003001500, AO090026000523, AO090010000106, AO090003001498, AO090023000944, AO090120000196, AO090120000263, AO090005001193, AO090003001497, AO090003000476, AO090009000178, AO090003000057, AO090005001458, AO090003001225, AO090001000556, AO090005000740, AO090010000208, AO090023000401, AO090023000161, AO090005000186, AO090023000001, AO090124000023, AO090012000298, AO090020000712, AO090005000476, AO090138000055, AO090701000481, AO090005000986, AO090103000120, AO090005000337, AO090005000698, AO090103000326, AO090701000887, AO090001000111, AO090120000026, AO090103000423, AO090001000208